Pathway: Biosynthesis of cofactors - Geoalkalibacter subterraneus (part 1 of 2)
KEGG pathway gsb01240
Organism: Geoalkalibacter subterraneus (Prokaryotes > Bacteria > Thermodesulfobacteriota > Geoalkalibacter)
Derived from the reference map by orthology, which does not show that the pathway is active here.
Class: Pathway map

[Siroheme biosynthesis, glutamyl-tRNA => siroheme (module M00846, complete in this genome)]
1. L-Glutamyl-tRNA(Glu) => (S)-4-Amino-5-oxopentanoate. L-Glutamyl-tRNA(Glu) + NADPH + H+ <=> (S)-4-Amino-5-oxopentanoate + tRNA(Glu) + NADP+ (R04109, EC 1.2.1.70). Catalysed by glutamyl-tRNA reductase: GSUB_02325.
2. (S)-4-Amino-5-oxopentanoate => 5-Aminolevulinate. 5-Aminolevulinate <=> (S)-4-Amino-5-oxopentanoate (R02272, EC 5.4.3.8). Catalysed by glutamate-1-semialdehyde 2,1-aminomutase: GSUB_00615.
3. 5-Aminolevulinate => Porphobilinogen. 2 5-Aminolevulinate <=> Porphobilinogen + 2 H2O (R00036, EC 4.2.1.24). Catalysed by porphobilinogen synthase: GSUB_02340.
4. Porphobilinogen => Hydroxymethylbilane. 4 Porphobilinogen + H2O <=> Hydroxymethylbilane + 4 Ammonia (R00084, EC 2.5.1.61). Catalysed by hydroxymethylbilane synthase: GSUB_02330.
5. Hydroxymethylbilane => Uroporphyrinogen III. Hydroxymethylbilane <=> Uroporphyrinogen III + H2O (R03165, EC 4.2.1.75). Catalysed by uroporphyrinogen III methyltransferase / synthase: GSUB_02335.
6. Uroporphyrinogen III => Precorrin 2. 2 S-Adenosyl-L-methionine + Uroporphyrinogen III <=> 2 S-Adenosyl-L-homocysteine + Precorrin 2 (R03194, EC 2.1.1.107). Catalysed by uroporphyrin-III C-methyltransferase: GSUB_01450; uroporphyrinogen III methyltransferase / synthase: GSUB_02335.
7. Precorrin 2 => Sirohydrochlorin. Precorrin 2 + NAD+ <=> Sirohydrochlorin + NADH + H+ (R03947, EC 1.3.1.76). Catalysed by precorrin-2 dehydrogenase: GSUB_02315.
8. Sirohydrochlorin => Siroheme. Siroheme + 2 H+ <=> Fe2+ + Sirohydrochlorin (R02864, EC 4.99.1.4). Catalysed by sirohydrochlorin ferrochelatase: GSUB_13865.

[Pyrimidine ribonucleotide biosynthesis, UMP => UDP/UTP,CDP/CTP (module M00052, complete in this genome)]
1. UMP <=> UDP. ATP + UMP <=> ADP + UDP (R00158, EC 2.7.4.22). Catalysed by uridylate kinase: pyrH (GSUB_10970).
2. UDP <=> UTP. ATP + UDP <=> ADP + UTP (R00156, EC 2.7.4.6). Catalysed by nucleoside-diphosphate kinase: GSUB_04660.
3. UTP => CTP. ATP + UTP + Ammonia <=> ADP + Orthophosphate + CTP (R00571, EC 6.3.4.2). Catalysed by CTP synthase: pyrG (GSUB_11100). Alternatively: ATP + UTP + L-Glutamine + H2O <=> ADP + Orthophosphate + CTP + L-Glutamate (R00573, EC 6.3.4.2). Catalysed by CTP synthase: pyrG.
4. CTP <=> CDP. ATP + CDP <=> ADP + CTP (R00570, EC 2.7.4.6). Catalysed by nucleoside-diphosphate kinase: GSUB_04660.

[NAD biosynthesis, aspartate => quinolinate => NAD (module M00115, complete in this genome)]
1. L-Aspartate => Iminoaspartate. L-Aspartate + Oxygen <=> Iminoaspartate + Hydrogen peroxide (R00481, EC 1.4.3.16). Catalysed by L-aspartate oxidase: GSUB_10290.
2. Iminoaspartate => Quinolinate. Quinolinate + 2 H2O + Orthophosphate <=> Iminoaspartate + Glycerone phosphate (R04292, EC 2.5.1.72). Catalysed by quinolinate synthase: GSUB_15645.
3. Quinolinate => Nicotinate D-ribonucleotide. Nicotinate D-ribonucleotide + Diphosphate + CO2 <=> Quinolinate + 5-Phospho-alpha-D-ribose 1-diphosphate (R03348, EC 2.4.2.19). Catalysed by nicotinate-nucleotide pyrophosphorylase (carboxylating): GSUB_05745.
4. Nicotinate D-ribonucleotide => Deamino-NAD+. ATP + Nicotinate D-ribonucleotide <=> Diphosphate + Deamino-NAD+ (R03005, EC 2.7.7.18). Catalysed by nicotinate-nucleotide adenylyltransferase: GSUB_02045.
5. Deamino-NAD+ => NAD+. ATP + Deamino-NAD+ + L-Glutamine + H2O <=> AMP + Diphosphate + NAD+ + L-Glutamate (R00257, EC 6.3.5.1). Catalysed by NAD+ synthase (glutamine-hydrolysing): GSUB_13065.

[Coenzyme A biosynthesis, pantothenate => CoA (module M00120, complete in this genome)]
1. Pantothenate => D-4'-Phosphopantothenate. ATP + Pantothenate <=> ADP + D-4'-Phosphopantothenate (R03018, EC 2.7.1.33). Catalysed by type III pantothenate kinase: GSUB_05755.
2. D-4'-Phosphopantothenate => (R)-4'-Phosphopantothenoyl-L-cysteine. CTP + D-4'-Phosphopantothenate + L-Cysteine <=> CMP + Diphosphate + (R)-4'-Phosphopantothenoyl-L-cysteine (R04231, EC 6.3.2.5). Catalysed by phosphopantothenoylcysteine decarboxylase / phosphopantothenate---cysteine ligase: GSUB_04740.
3. (R)-4'-Phosphopantothenoyl-L-cysteine => Pantetheine 4'-phosphate. (R)-4'-Phosphopantothenoyl-L-cysteine <=> Pantetheine 4'-phosphate + CO2 (R03269, EC 4.1.1.36). Catalysed by phosphopantothenoylcysteine decarboxylase / phosphopantothenate---cysteine ligase: GSUB_04740.
4. Pantetheine 4'-phosphate => Dephospho-CoA. ATP + Pantetheine 4'-phosphate <=> Diphosphate + Dephospho-CoA (R03035, EC 2.7.7.3). Catalysed by pantetheine-phosphate adenylyltransferase: coaD (GSUB_10250).
5. Dephospho-CoA => CoA. ATP + Dephospho-CoA <=> ADP + CoA (R00130, EC 2.7.1.24). Catalysed by dephospho-CoA kinase: GSUB_03200.

[Adenine ribonucleotide biosynthesis, IMP => ADP,ATP (module M00049, complete in this genome)]
1. IMP => N6-(1,2-Dicarboxyethyl)-AMP. GTP + IMP + L-Aspartate <=> GDP + Orthophosphate + N6-(1,2-Dicarboxyethyl)-AMP (R01135, EC 6.3.4.4). Catalysed by adenylosuccinate synthase: GSUB_13890.
2. N6-(1,2-Dicarboxyethyl)-AMP => AMP. N6-(1,2-Dicarboxyethyl)-AMP <=> Fumarate + AMP (R01083, EC 4.3.2.2). Catalysed by adenylosuccinate lyase: GSUB_09390.
3. AMP => ADP. ATP + AMP <=> 2 ADP (R00127, EC 2.7.4.3). Catalysed by adenylate kinase: GSUB_12545.
4. ADP => ATP. ATP + NDP <=> ADP + Nucleoside triphosphate (R00331, EC 2.7.4.6). Catalysed by nucleoside-diphosphate kinase: GSUB_04660.

[Cobalamin biosynthesis, anaerobic, uroporphyrinogen III => sirohydrochlorin => cobyrinate a,c-diamide (module M00924, partly present)]
1. Uroporphyrinogen III => Precorrin 2. Reaction R03194 (GSUB_01450, GSUB_02335), as in step 6 of module M00846.
2. Precorrin 2 => Sirohydrochlorin. Reaction R03947 (GSUB_02315), as in step 7 of module M00846.
3. Sirohydrochlorin => Cobalt-sirohydrochlorin. Sirohydrochlorin + Cobalt ion <=> Cobalt-sirohydrochlorin + 2 H+ (R05807, EC 4.99.1.3). Catalysed by sirohydrochlorin cobaltochelatase: GSUB_01455.
4. Cobalt-sirohydrochlorin => Cobalt-factor III. Cobalt-sirohydrochlorin + S-Adenosyl-L-methionine <=> Cobalt-factor III + S-Adenosyl-L-homocysteine (R05808, EC 2.1.1.151). Catalysed by precorrin-2/cobalt-factor-2 C20-methyltransferase: GSUB_01415.
5. Cobalt-factor III => Cobalt-precorrin 4. S-Adenosyl-L-methionine + Cobalt-factor III + Reduced acceptor <=> S-Adenosyl-L-homocysteine + Cobalt-precorrin 4 + Acceptor (R11580, EC 2.1.1.272). Catalysed by precorrin-3B C17-methyltransferase / cobalt-factor III methyltransferase: GSUB_01390.
6. Cobalt-precorrin 4 => Cobalt-precorrin 5A. Cobalt-precorrin 4 + S-Adenosyl-L-methionine <=> Cobalt-precorrin 5A + S-Adenosyl-L-homocysteine (R05810, EC 2.1.1.271). Catalysed by precorrin-4/cobalt-precorrin-4 C11-methyltransferase: cbiF (GSUB_01380), GSUB_08625.
7. Cobalt-precorrin 5A => Cobalt-precorrin 5B. Cobalt-precorrin 5A + H2O <=> Cobalt-precorrin 5B + Acetaldehyde (R07772, EC 3.7.1.12). Catalysed by cobalt-precorrin 5A hydrolase: GSUB_01385.
8. Cobalt-precorrin 5B => Cobalt-precorrin 6. Cobalt-precorrin 5B + S-Adenosyl-L-methionine <=> Cobalt-precorrin 6 + S-Adenosyl-L-homocysteine (R07773, EC 2.1.1.195). Catalysed by cobalt-precorrin-5B (C1)-methyltransferase: GSUB_01370.
9. Cobalt-precorrin 6 => Cobalt-dihydro-precorrin 6. Cobalt-precorrin 6 + NADH + H+ <=> Cobalt-dihydro-precorrin 6 + NAD+ (R05812, EC 1.3.1.106). Catalysed by precorrin-6A/cobalt-precorrin-6A reductase: GSUB_01395.
10. Cobalt-dihydro-precorrin 6 => Cobalt-precorrin 7. Cobalt-dihydro-precorrin 6 + S-Adenosyl-L-methionine <=> Cobalt-precorrin 7 + S-Adenosyl-L-homocysteine + CO2 (R07774, EC 2.1.1.196). Catalysed by precorrin-6B C5,15-methyltransferase / cobalt-precorrin-6B C5,C15-methyltransferase: GSUB_13710.
11. Cobalt-precorrin 7 => Cobalt-precorrin 8. Cobalt-precorrin 7 + S-Adenosyl-L-methionine <=> Cobalt-precorrin 8 + S-Adenosyl-L-homocysteine (R07775, EC 2.1.1.289). Catalysed by precorrin-6B C5,15-methyltransferase / cobalt-precorrin-6B C5,C15-methyltransferase: GSUB_13710.
12. Cobalt-precorrin 8 <=> Cobyrinate (R05814, EC 5.4.99.60). Catalysed by precorrin-8X/cobalt-precorrin-8 methylmutase: GSUB_01400.
13. Cobyrinate => Cob(II)yrinate a,c diamide. Cobyrinate + 2 L-Glutamine + 2 ATP + 2 H2O <=> Cob(II)yrinate a,c diamide + 2 L-Glutamate + 2 ADP + 2 Orthophosphate (R05815, EC 6.3.5.11). Catalysed by cobyrinic acid a,c-diamide synthase: GSUB_01405.

[Heme biosynthesis, plants and bacteria, glutamate => heme (module M00121, partly present)]
1. L-Glutamate => L-Glutamyl-tRNA(Glu). tRNA(Glu) + L-Glutamate + ATP <=> L-Glutamyl-tRNA(Glu) + Diphosphate + AMP (R05578, EC 6.1.1.17). Catalysed by glutamyl-tRNA synthetase: GSUB_07135.
2. L-Glutamyl-tRNA(Glu) => (S)-4-Amino-5-oxopentanoate. Reaction R04109 (GSUB_02325), as in step 1 of module M00846.
3. (S)-4-Amino-5-oxopentanoate => 5-Aminolevulinate. Reaction R02272 (GSUB_00615), as in step 2 of module M00846.
4. 5-Aminolevulinate => Porphobilinogen. Reaction R00036 (GSUB_02340), as in step 3 of module M00846.
5. Porphobilinogen => Hydroxymethylbilane. Reaction R00084 (GSUB_02330), as in step 4 of module M00846.
6. Hydroxymethylbilane => Uroporphyrinogen III. Reaction R03165 (GSUB_02335), as in step 5 of module M00846.
7. Uroporphyrinogen III => Coproporphyrinogen III. Uroporphyrinogen III <=> Coproporphyrinogen III + 4 CO2 (R03197, EC 4.1.1.37). Catalysed by uroporphyrinogen decarboxylase: GSUB_03720.
8. Coproporphyrinogen III => Protoporphyrinogen IX. Reaction R03220 or R06895. No gene is listed for this step.
9. Protoporphyrinogen IX => Protoporphyrin. Protoporphyrinogen IX + 3 Oxygen <=> Protoporphyrin + 3 Hydrogen peroxide (R03222, EC 1.3.3.4). Catalysed by protoporphyrinogen/coproporphyrinogen III oxidase: GSUB_03740.
10. Protoporphyrin => Heme. Protoporphyrin + Fe2+ <=> Heme + 2 H+ (R00310, EC 4.98.1.1). Catalysed by protoporphyrin/coproporphyrin ferrochelatase: GSUB_03725.

[Pimeloyl-ACP biosynthesis, BioC-BioH pathway, malonyl-ACP => pimeloyl-ACP (module M00572, partly present)]
1. Malonyl-[acyl-carrier protein] => Malonyl-[acp] methyl ester. S-Adenosyl-L-methionine + Malonyl-[acyl-carrier protein] <=> S-Adenosyl-L-homocysteine + Malonyl-[acp] methyl ester (R09543, EC 2.1.1.197). Catalysed by malonyl-CoA O-methyltransferase: GSUB_11410.
2. Malonyl-[acp] methyl ester => 3-Ketoglutaryl-[acp] methyl ester. Malonyl-[acp] methyl ester + Malonyl-[acyl-carrier protein] <=> 3-Ketoglutaryl-[acp] methyl ester + CO2 + Acyl-carrier protein (R10115, EC 2.3.1.179, 2.3.1.41). Catalysed by 3-oxoacyl-[acyl-carrier-protein] synthase I: GSUB_05480; 3-oxoacyl-[acyl-carrier-protein] synthase II: GSUB_07675.
3. 3-Ketoglutaryl-[acp] methyl ester => 3-Hydroxyglutaryl-[acp] methyl ester. 3-Ketoglutaryl-[acp] methyl ester + NADPH + H+ <=> 3-Hydroxyglutaryl-[acp] methyl ester + NADP+ (R10116, EC 1.1.1.100). Catalysed by 3-oxoacyl-[acyl-carrier protein] reductase: GSUB_07665.
4. 3-Hydroxyglutaryl-[acp] methyl ester => Enoylglutaryl-[acp] methyl ester. 3-Hydroxyglutaryl-[acp] methyl ester <=> Enoylglutaryl-[acp] methyl ester + H2O (R10117, EC 4.2.1.59). Catalysed by 3-hydroxyacyl-[acyl-carrier-protein] dehydratase: GSUB_10450.
5. Enoylglutaryl-[acp] methyl ester => Glutaryl-[acp] methyl ester. Enoylglutaryl-[acp] methyl ester + NADPH + H+ <=> Glutaryl-[acp] methyl ester + NADP+ (R10118, EC 1.3.1.10). Catalysed by enoyl-[acyl-carrier protein] reductase I: GSUB_05680.
6. Glutaryl-[acp] methyl ester => 3-Ketopimeloyl-[acp] methyl ester. Glutaryl-[acp] methyl ester + Malonyl-[acyl-carrier protein] <=> 3-Ketopimeloyl-[acp] methyl ester + CO2 + Acyl-carrier protein (R10119, EC 2.3.1.179, 2.3.1.41). Catalysed by 3-oxoacyl-[acyl-carrier-protein] synthase I: GSUB_05480; 3-oxoacyl-[acyl-carrier-protein] synthase II: GSUB_07675.
7. 3-Ketopimeloyl-[acp] methyl ester => 3-Hydroxypimeloyl-[acp] methyl ester. 3-Ketopimeloyl-[acp] methyl ester + NADPH + H+ <=> 3-Hydroxypimeloyl-[acp] methyl ester + NADP+ (R10120, EC 1.1.1.100). Catalysed by 3-oxoacyl-[acyl-carrier protein] reductase: GSUB_07665.
8. 3-Hydroxypimeloyl-[acp] methyl ester => Enoylpimeloyl-[acp] methyl ester. 3-Hydroxypimeloyl-[acp] methyl ester <=> Enoylpimeloyl-[acp] methyl ester + H2O (R10121, EC 4.2.1.59). Catalysed by 3-hydroxyacyl-[acyl-carrier-protein] dehydratase: GSUB_10450.
9. Enoylpimeloyl-[acp] methyl ester => Pimeloyl-[acyl-carrier protein] methyl ester. Enoylpimeloyl-[acp] methyl ester + NADPH + H+ <=> Pimeloyl-[acyl-carrier protein] methyl ester + NADP+ (R10122, EC 1.3.1.10). Catalysed by enoyl-[acyl-carrier protein] reductase I: GSUB_05680.
10. Pimeloyl-[acyl-carrier protein] methyl ester => Pimeloyl-[acyl-carrier protein]. Reaction R09725. No gene is listed for this step.

[Cobalamin biosynthesis, aerobic, uroporphyrinogen III => precorrin 2 => cobyrinate a,c-diamide (module M00925, partly present)]
1. Uroporphyrinogen III => Precorrin 2. Reaction R03194 (GSUB_01450, GSUB_02335), as in step 6 of module M00846.
2. Precorrin 2 => Precorrin 3A. S-Adenosyl-L-methionine + Precorrin 2 <=> S-Adenosyl-L-homocysteine + Precorrin 3A + H+ (R03948, EC 2.1.1.130). Catalysed by precorrin-2/cobalt-factor-2 C20-methyltransferase: GSUB_01415.
3. Precorrin 3A => Precorrin 3B. Reaction R05217. No gene is listed for this step.
4. Precorrin 3B => Precorrin 4. S-Adenosyl-L-methionine + Precorrin 3B <=> S-Adenosyl-L-homocysteine + Precorrin 4 (R05180, EC 2.1.1.131). Catalysed by precorrin-3B C17-methyltransferase / cobalt-factor III methyltransferase: GSUB_01390.
5. Precorrin 4 => Precorrin 5. S-Adenosyl-L-methionine + Precorrin 4 <=> S-Adenosyl-L-homocysteine + Precorrin 5 (R05181, EC 2.1.1.133). Catalysed by precorrin-4/cobalt-precorrin-4 C11-methyltransferase: cbiF, GSUB_08625.
6. Precorrin 5 => Precorrin 6X. Reaction R05219. No gene is listed for this step.
7. Precorrin 6X => Precorrin 6Y. Precorrin 6Y + NADP+ <=> Precorrin 6X + NADPH + H+ (R05150, EC 1.3.1.54). Catalysed by precorrin-6A/cobalt-precorrin-6A reductase: GSUB_01395.
8. Precorrin 6Y => Precorrin 8X. 2 S-Adenosyl-L-methionine + Precorrin 6Y <=> 2 S-Adenosyl-L-homocysteine + Precorrin 8X + CO2 (R05149, EC 2.1.1.132). Catalysed by precorrin-6B C5,15-methyltransferase / cobalt-precorrin-6B C5,C15-methyltransferase: GSUB_13710.
9. Precorrin 8X <=> Hydrogenobyrinate (R05177, EC 5.4.99.61). Catalysed by precorrin-8X/cobalt-precorrin-8 methylmutase: GSUB_01400.
10. Hydrogenobyrinate => Hydrogenobyrinate a,c diamide. Hydrogenobyrinate + 2 L-Glutamine + 2 ATP + 2 H2O <=> Hydrogenobyrinate a,c diamide + 2 Orthophosphate + 2 L-Glutamate + 2 ADP (R05224, EC 6.3.5.9). Catalysed by cobyrinic acid a,c-diamide synthase: GSUB_01405.
11. Hydrogenobyrinate a,c diamide => Cob(II)yrinate a,c diamide. Hydrogenobyrinate a,c diamide + Cobalt ion + ATP + H2O <=> Cob(II)yrinate a,c diamide + Orthophosphate + ADP + H+ (R05227, EC 6.6.1.2). Catalysed by cobaltochelatase CobS: GSUB_16850.

[Riboflavin biosynthesis, plants and bacteria, GTP => riboflavin/FMN/FAD (module M00125, partly present)]
1. GTP => 2,5-Diamino-6-(5-phospho-D-ribosylamino)pyrimidin-4(3H)-one. GTP + 4 H2O <=> Formate + 2,5-Diamino-6-(5-phospho-D-ribosylamino)pyrimidin-4(3H)-one + 2 Orthophosphate (R00425, EC 3.5.4.25). Catalysed by 3,4-dihydroxy 2-butanone 4-phosphate synthase / GTP cyclohydrolase II: GSUB_07710.
2. 2,5-Diamino-6-(5-phospho-D-ribosylamino)pyrimidin-4(3H)-one => 5-Amino-6-(5'-phosphoribosylamino)uracil. 2,5-Diamino-6-(5-phospho-D-ribosylamino)pyrimidin-4(3H)-one + H2O <=> 5-Amino-6-(5'-phosphoribosylamino)uracil + Ammonia (R03459, EC 3.5.4.26). Catalysed by diaminohydroxyphosphoribosylaminopyrimidine deaminase / 5-amino-6-(5-phosphoribosylamino)uracil reductase: GSUB_07700.
3. 5-Amino-6-(5'-phosphoribosylamino)uracil => 5-Amino-6-(5'-phospho-D-ribitylamino)uracil. 5-Amino-6-(5'-phospho-D-ribitylamino)uracil + NADP+ <=> 5-Amino-6-(5'-phosphoribosylamino)uracil + NADPH + H+ (R03458, EC 1.1.1.193). Catalysed by diaminohydroxyphosphoribosylaminopyrimidine deaminase / 5-amino-6-(5-phosphoribosylamino)uracil reductase: GSUB_07700.
4. 5-Amino-6-(5'-phospho-D-ribitylamino)uracil => 5-Amino-6-(1-D-ribitylamino)uracil. Reaction R07280. No gene is listed for this step.
5. New starting compound: D-Ribulose 5-phosphate => L-3,4-Dihydroxybutan-2-one 4-phosphate. D-Ribulose 5-phosphate <=> L-3,4-Dihydroxybutan-2-one 4-phosphate + Formate (R07281, EC 4.1.99.12). Catalysed by 3,4-dihydroxy 2-butanone 4-phosphate synthase / GTP cyclohydrolase II: GSUB_07710.
6. 5-Amino-6-(1-D-ribitylamino)uracil + L-3,4-Dihydroxybutan-2-one 4-phosphate => 6,7-Dimethyl-8-(D-ribityl)lumazine. 5-Amino-6-(1-D-ribitylamino)uracil + L-3,4-Dihydroxybutan-2-one 4-phosphate <=> 6,7-Dimethyl-8-(D-ribityl)lumazine + 2 H2O + Orthophosphate (R04457, EC 2.5.1.78). Catalysed by 6,7-dimethyl-8-ribityllumazine synthase: ribH (GSUB_07715).
7. 6,7-Dimethyl-8-(D-ribityl)lumazine => Riboflavin. 2 6,7-Dimethyl-8-(D-ribityl)lumazine <=> Riboflavin + 5-Amino-6-(1-D-ribitylamino)uracil (R00066, EC 2.5.1.9). Catalysed by riboflavin synthase: GSUB_07705.
8. Riboflavin => FMN. ATP + Riboflavin <=> ADP + FMN (R00549, EC 2.7.1.26). Catalysed by riboflavin kinase / FMN adenylyltransferase: GSUB_04965.
9. FMN => FAD. ATP + FMN <=> Diphosphate + FAD (R00161, EC 2.7.7.2). Catalysed by riboflavin kinase / FMN adenylyltransferase: GSUB_04965.

[Cobalamin biosynthesis, cobyrinate a,c-diamide => cobalamin (module M00122, partly present)]
1. Cob(II)yrinate a,c diamide => Adenosyl cobyrinate a,c diamide. 2 ATP + 2 Cob(II)yrinate a,c diamide + [Reduced NADPH---hemoprotein reductase] <=> 2 Triphosphate + 2 Adenosyl cobyrinate a,c diamide + [Oxidized NADPH---hemoprotein reductase] (R12184, EC 2.5.1.17). Catalysed by cob(I)alamin adenosyltransferase: GSUB_01445, GSUB_09555, GSUB_13975.
2. Adenosyl cobyrinate a,c diamide => Adenosyl cobyrinate hexaamide. Reaction R05225. No gene is listed for this step.
3. Adenosyl cobyrinate hexaamide => Adenosyl cobinamide. ATP + Adenosyl cobyrinate hexaamide + (R)-1-Aminopropan-2-ol <=> ADP + Orthophosphate + Adenosyl cobinamide (R07302, EC 6.3.1.10). Catalysed by adenosylcobinamide-phosphate synthase: GSUB_01425, GSUB_13715.
4. Adenosyl cobinamide => Adenosyl cobinamide phosphate. Adenosyl cobinamide + ATP <=> Adenosyl cobinamide phosphate + ADP (R05221, EC 2.7.1.156). Catalysed by adenosylcobinamide kinase / adenosylcobinamide-phosphate guanylyltransferase: GSUB_01440. Alternatively: Adenosyl cobinamide + GTP <=> Adenosyl cobinamide phosphate + GDP (R06558, EC 2.7.1.156). Catalysed by adenosylcobinamide kinase / adenosylcobinamide-phosphate guanylyltransferase: GSUB_01440.
Alternative to steps 3-4: Adenosyl cobyrinate hexaamide => Adenosyl cobinamide phosphate. Adenosyl cobyrinate hexaamide + D-1-Aminopropan-2-ol O-phosphate + ATP <=> Adenosyl cobinamide phosphate + ADP + Orthophosphate (R06529, EC 6.3.1.10). Catalysed by adenosylcobinamide-phosphate synthase: GSUB_01425, GSUB_13715.
5. Adenosyl cobinamide phosphate => Adenosine-GDP-cobinamide. Adenosyl cobinamide phosphate + GTP <=> Adenosine-GDP-cobinamide + Diphosphate (R05222, EC 2.7.7.62). Catalysed by adenosylcobinamide kinase / adenosylcobinamide-phosphate guanylyltransferase: GSUB_01440.
6. New starting compound: Dimethylbenzimidazole => N1-(5-Phospho-alpha-D-ribosyl)-5,6-dimethylbenzimidazole. Nicotinate D-ribonucleotide + Dimethylbenzimidazole <=> Nicotinate + N1-(5-Phospho-alpha-D-ribosyl)-5,6-dimethylbenzimidazole + H+ (R04148, EC 2.4.2.21). Catalysed by nicotinate-nucleotide--dimethylbenzimidazole phosphoribosyltransferase: cobT (GSUB_01460).
7. N1-(5-Phospho-alpha-D-ribosyl)-5,6-dimethylbenzimidazole => alpha-Ribazole. N1-(5-Phospho-alpha-D-ribosyl)-5,6-dimethylbenzimidazole + H2O <=> alpha-Ribazole + Orthophosphate (R04594, EC 3.1.3.73). Catalysed by alpha-ribazole phosphatase: GSUB_13860.
8. Adenosine-GDP-cobinamide + alpha-Ribazole => Cobamide coenzyme. Reaction R05223. No gene is listed for this step.

[Heme biosynthesis, bacteria, glutamyl-tRNA => coproporphyrin III => heme (module M00926, partly present)]
1. L-Glutamyl-tRNA(Glu) => (S)-4-Amino-5-oxopentanoate. Reaction R04109 (GSUB_02325), as in step 1 of module M00846.
2. (S)-4-Amino-5-oxopentanoate => 5-Aminolevulinate. Reaction R02272 (GSUB_00615), as in step 2 of module M00846.
3. 5-Aminolevulinate => Porphobilinogen. Reaction R00036 (GSUB_02340), as in step 3 of module M00846.
4. Porphobilinogen => Hydroxymethylbilane. Reaction R00084 (GSUB_02330), as in step 4 of module M00846.
5. Hydroxymethylbilane => Uroporphyrinogen III. Reaction R03165 (GSUB_02335), as in step 5 of module M00846.
6. Uroporphyrinogen III => Coproporphyrinogen III. Reaction R03197 (GSUB_03720), as in step 7 of module M00121.
7. Coproporphyrinogen III => Coproporphyrin III. Coproporphyrinogen III + 3 Oxygen <=> Coproporphyrin III + 3 Hydrogen peroxide (R04178, EC 1.3.3.15). Catalysed by protoporphyrinogen/coproporphyrinogen III oxidase: GSUB_03740.
